AGORA2 Staphylococcus aureus M1016: Reactions with no subsystem
Organism: Staphylococcus aureus M1016
13 reactions and 19 genes.

1. ATP synthase (four protons for one ATP) (ATPS4), EC 3.6.3.14
   ADP [cytosol] + 4 proton [extracellular space] + hydrogenphosphate [cytosol] => ATP [cytosol] + Water [cytosol] + 3 proton [cytosol]
   Genes: U57_RS12235 and unknown genes and U57_RS12245 and U57_RS12230 and U57_RS12240 and U57_RS12250

2. cytochrome oxidase bd (ubiquinol-8: 2 protons) (CYTBD), EC 1.10.3.14
   2 proton [cytosol] + 0.5 O2 [cytosol] + Ubiquinol-8 [cytosol] => Water [cytosol] + 2 proton [extracellular space] + Ubiquinone-8 [cytosol]
   Genes: 1158710.3.614.peg or 1158710.3.615.peg

3. hydrogenase (ubiquinone-8: 2 protons) (HYD1), EC 1.12.99.6
   Hydrogen [cytosol] + 2 proton [cytosol] + Ubiquinone-8 [cytosol] => 2 proton [extracellular space] + Ubiquinol-8 [cytosol]
   Genes: unknown genes and U57_RS07160 and unknown genes

4. NADH dehydrogenase (ubiquinone-8 ) (NADH5), EC 1.6.5.3
   proton + Nicotinamide adenine dinucleotide - reduced + Ubiquinone-8 => Nicotinamide adenine dinucleotide + Ubiquinol-8  (cytosol)
   Genes: (U57_RS06435 or U57_RS06450) or U57_RS17290

5. Nitrate reductase (Ubiquinol-8) (NO3R1), EC 1.7.99.4
   2 proton [cytosol] + Nitrate [cytosol] + Ubiquinol-8 [cytosol] => Water [cytosol] + 2 proton [extracellular space] + Nitrite [cytosol] + Ubiquinone-8 [cytosol]
   Genes: 1158710.3.1901_3.peg or 1158710.3.1902_4.peg or 1158710.3.1903_2.peg or 1158710.3.1904_1.peg

6. Cytochrome oxidase, proton pump (Menaquinol) (CYOmq), EC 1.10.3.12
   4 proton [cytosol] + Menaquinol 8 [cytosol] + 0.5 O2 [cytosol] => Water [cytosol] + 4 proton [extracellular space] + Menaquinone 8 [cytosol]
   Genes: 1158710.3.586_10.peg or 1158710.3.587_9.peg or 1158710.3.588_11.peg or 1158710.3.589_12.peg

7. NADH dehydrogenase (menaquinone-8 & 0 protons) (NADH10), EC 1.6.5.3
   proton + Menaquinone 8 + Nicotinamide adenine dinucleotide - reduced => Menaquinol 8 + Nicotinamide adenine dinucleotide  (cytosol)
   Genes: (U57_RS06435 or U57_RS06450) or U57_RS17290

8. cytochrome oxidase bd (menaquinol-8: 2 protons) (CYTBD2), EC 1.10.3.12
   2 proton [cytosol] + Menaquinol 8 [cytosol] + 0.5 O2 [cytosol] => Water [cytosol] + 2 proton [extracellular space] + Menaquinone 8 [cytosol]
   Genes: 1158710.3.614.peg or 1158710.3.615.peg

9. bio1
   0.0079397 10-Formyltetrahydrofolate + 0.0079397 2-Demethylmenaquinone 8 + 0.0079397 5-Methyltetrahydrofolate + 0.0079397 acyl carrier protein + 0.0018061 Peptidoglycan polymer (n subunits) + 0.0079397 Adenosylcobalamin + 0.0018061 Anteisoheptadecanoyllipoteichoic acid (n=24), linked, unsubstituted + 0.0018061 Anteisoheptadecanoyllipoteichoic acid (n=24), linked, N-acetyl-D-glucosamine + 0.0018061 Anteisoheptadecanoyllipoteichoic acid (n=24), linked, D-alanine substituted + 0.0018061 Anteisoheptadecanoyllipoteichoic acid (n=24), linked, glucose substituted + 0.26756 L-alanine + 0.0079397 S-Adenosyl-L-methionine + 0.1934 L-arginine + 0.14833 L-asparagine + 0.14833 L-aspartate + 41.2914 ATP + 0.0079397 calcium(2+) + 0.0079397 Chloride + 0.0085871 cardiolipin (tetraoctadecanoyl, n-C18:0) + 0.0085871 cardiolipin (14-methyl-hexadecanoyl, anteiso-C17) + 0.0085871 cardiolipin (15-methyl-hexadecanoyl, iso-C17) + 0.0079397 Coenzyme A + 0.0079397 Co2+ + 0.026124 CTP + 0.0079397 Cu2+ + 0.056954 L-cysteine + 0.017955 dATP + 0.0089235 dCTP + 0.0089235 dGTP + DNA replication + 0.017955 dTTP + 0.0079397 Flavin adenine dinucleotide oxidized + 0.0079397 Fe2+ + 0.0079397 Fe3+ + 0.261 L-glutamine + 0.261 L-glutamate + 0.40933 Glycine + 0.0018061 glycerol teichoic acid (n=45), linked, unsubstituted + 0.0018061 glycerol teichoic acid (n=45), linked, D-ala substituted + 0.0018061 glycerol teichoic acid (n=45), linked, glucose substituted + 0.0079397 Reduced glutathione + 0.042403 GTP + 41.257 proton + 0.081948 L-histidine + 0.0018061 Isoheptadecanoyllipoteichoic acid (n=24), linked, unsubstituted + 0.0018061 Isoheptadecanoyllipoteichoic acid (n=24), linked, N-acetyl-D-glucosamine + 0.0018061 Isoheptadecanoyllipoteichoic acid (n=24), linked, D-alanine substituted + 0.0018061 Isoheptadecanoyllipoteichoic acid (n=24), linked, glucose substituted + 0.27043 L-isoleucine + 0.0079397 potassium + 0.34746 L-leucine + 0.3237 L-lysine + 0.1135 L-methionine + 0.0079397 magnesium + 0.0079397 Mn2+ + 0.0079397 Menaquinone 8 + 0.0079397 Nicotinamide adenine dinucleotide + 0.0079397 Nicotinamide adenine dinucleotide phosphate + 0.0085871 phosphatidylethanolamine (dioctadecanoyl, n-C18:0) + 0.0085871 Phosphatidylethanolamine (14-methyl-hexadecanoyl, anteiso-C17) + 0.0085871 Phosphatidylethanolamine (15-methyl-hexadecanoyl, iso-C17) + 0.0085871 Phosphatidylglycerol (dioctadecanoyl, n-C18:0) + 0.0085871 Phosphatidylglycerol (14-methyl-hexadecanoyl, anteiso-C17) + 0.0085871 Phosphatidylglycerol (15-methyl-hexadecanoyl, iso-C17) + 0.17619 L-phenylalanine + 0.0079397 Protoheme + 0.16103 L-proline + Protein biosynthesis + 0.0079397 Putrescine + 0.0079397 Pyridoxal 5-phosphate + 0.0079397 Ubiquinone-8 + 0.0079397 Riboflavin + RNA transcription + 0.21675 L-serine + 0.0079397 Siroheme + 0.0079397 sulfate + 0.0079397 Spermidine + 0.0018061 Stearoyllipoteichoic acid (n=24), linked, unsubstituted + 0.0018061 Stearoyllipoteichoic acid (n=24), linked, N-acetyl-D-glucosamine + 0.0018061 Stearoyllipoteichoic acid (n=24), linked, D-alanine substituted + 0.0018061 Stearoyllipoteichoic acid (n=24), linked, glucose substituted + 0.0018061 minor teichoic acid (acetylgalactosamine glucose phosphate, n=30) + 0.001806 teichuronic acid (GlcA + GalNac, 45 repeating unit) + 0.0079397 5,6,7,8-Tetrahydrofolate + 0.0079397 Thiamine diphosphate + 0.18684 L-threonine + 0.054496 L-tryptophan + 0.11104 L-tyrosine + 0.0018061 Undecaprenyl diphosphate + 0.001806 UDP-D-glucuronate + 0.028225 UTP + 0.30772 L-valine + 0.0079397 Zinc => 0.0072242 Peptidoglycan polymer (n-1 subunits) + 41.257 ADP + 0.0079397 apoprotein + Produced biomass + 0.0079397 Cobinamide + 0.0079397 5,6-Dimethylbenzimidazole + 45.354 Water + 41.2491 hydrogenphosphate + 0.1849 Diphosphate  (cytosol)

10. Nitrate reductase (Menaquinol-8) (NO3R2), EC 1.7.99.4
   2 proton [cytosol] + Menaquinol 8 [cytosol] + Nitrate [cytosol] => Water [cytosol] + 2 proton [extracellular space] + Menaquinone 8 [cytosol] + Nitrite [cytosol]
   Genes: 1158710.3.1901_3.peg or 1158710.3.1902_4.peg or 1158710.3.1903_2.peg or 1158710.3.1904_1.peg

11. Trimethylamine N-oxide reductase (menaquinol 8) (TMAOR1), EC 1.6.6.9
   proton + Menaquinol 8 + Trimethylamine N-oxide => Water + Menaquinone 8 + trimethylamine  (cytosol)

12. NADH dehydrogenase (demethylmenaquinone-8 & 0 protons) (NADH9), EC 1.6.5.3
   2-Demethylmenaquinone 8 + proton + Nicotinamide adenine dinucleotide - reduced => 2-Demethylmenaquinol 8 + Nicotinamide adenine dinucleotide  (cytosol)
   Genes: (U57_RS06435 or U57_RS06450) or U57_RS17290

13. Trimethylamine N-oxide reductase (demethylmenaquinol 8) (TMAOR2), EC 1.6.6.9
   2-Demethylmenaquinol 8 + proton + Trimethylamine N-oxide => 2-Demethylmenaquinone 8 + Water + trimethylamine  (cytosol)